blankName (kaist-sbml/BtaSBML2964): Heme synthesis
Organism: Homo sapiens
4 reactions and 2 genes.

1. Protoporphyrinogen Oxidase, Mitochondrial, EC 1.3.3.4
   3 O2 + 2 protoporphyrinogen IX => 6 H2O + 2 protoporphyrin  (mitochondria)
   Genes: PPOX
   Evidence: PMID 8771201

2. Ferrochelatase, Mitochondrial, EC 4.99.1.1
   Fe2+ + protoporphyrin => 2 H+ + heme  (mitochondria)
   Genes: FECH
   Evidence: PMID 7983009, 11175906, 11215517, 11853551, 11947230, 1624416, 182145, 2310748, 3196293, 3702737, 406931, 6425295, 7309736, 8818224, 9712849, 9808757

3. Protoporphyrinogen Oxidase (Aerobic)
   1.5 O2 + protoporphyrinogen IX => 3 H2O + protoporphyrin  (cytosol)
   Evidence: PMID 21749716

4. Ferrochelatase, Cytosol
   Fe2+ + protoporphyrin => 2 H+ + heme  (cytosol)
   Evidence: PMID 21749716

Genes: FECH, PPOX